One subsystem of The Consensus Genome-Scale Metabolic Model of Yeast (hongzhonglu/digital_cell_course), a genome-scale metabolic model of Saccharomyces cerevisiae S288C: 4 reactions and 7 genes.

- H+ + NADH + phenylacetaldehyde -> 2-phenylethanol + NAD in the cytoplasm. aldehyde dehydrogenase (2-phenylethanol, NAD) (EC 1.1.1.-, 1.1.1.1, 1.1.1.284), encoded by ADH5 [YBR145W] or SFA1 [YDL168W] or ADH1 [YOL086C]. PMID 12702265.
- H+ + NADH + phenylacetaldehyde -> 2-phenylethanol + NAD in the mitochondrion. aldehyde dehydrogenase (2-phenylethanol, NAD) (EC 1.1.1.1), encoded by ADH4 [YGL256W] or ADH3 [YMR083W]. PMID 12499363.
- H2O + NAD + phenylacetaldehyde -> 2 H+ + NADH + phenylacetic acid in the cytoplasm. aldehyde dehydrogenase (phenylacetaldehyde, NAD) (EC 1.2.1.3), encoded by ALD3 [YMR169C] or ALD2 [YMR170C]. PMID 8801420.
- H+ + phenylacetic acid -> 4-hydroxyphenyl acetate in the cytoplasm. R06790, no gene assigned. metabolites observed in metabolomics data (PR #156) | MetaNetX ID curated (PR #220)

Subsystem: Phenylalanine metabolism